Carotenoid biosynthesis - Sporosarcina sp. PTS2304
KEGG pathway spos00906
Organism: Sporosarcina sp. PTS2304 (Prokaryotes > Bacteria > Bacilli > Sporosarcina)
The steps and any description are KEGG's general ones. This genome's genes are matched to them by orthology.
Only part of this genome's gene assignments is listed here.
Class: Metabolism > Metabolism of terpenoids and polyketides

Reactions:
  15-cis-Phytoene => all-trans-Phytofluene. 15-cis-Phytoene + Acceptor <=> all-trans-Phytofluene + Reduced acceptor (R09692, EC 1.3.99.28, 1.3.99.29, 1.3.99.31). Catalysed by phytoene desaturase: crtI (DV702_13360).
  all-trans-Phytofluene => all-trans-zeta-Carotene. all-trans-Phytofluene + Acceptor <=> all-trans-zeta-Carotene + Reduced acceptor (R04787, EC 1.3.99.28, 1.3.99.29, 1.3.99.31). Catalysed by phytoene desaturase: crtI.
  all-trans-zeta-Carotene => all-trans-Neurosporene. all-trans-zeta-Carotene + Reduced acceptor + Oxygen <=> all-trans-Neurosporene + 2 H2O + Acceptor (R04798, EC 1.3.99.26, 1.3.99.28, 1.3.99.31). Catalysed by phytoene desaturase: crtI.
  all-trans-Neurosporene => Lycopene. all-trans-Neurosporene + Reduced acceptor + Oxygen <=> Lycopene + Acceptor + 2 H2O (R04800, EC 1.3.99.26, 1.3.99.31). Catalysed by phytoene desaturase: crtI.
  4,4'-Diaponeurosporen-4-al => 4,4'-Diaponeurosporenic acid. 4,4'-Diaponeurosporen-4-al + Reduced acceptor + Oxygen <=> 4,4'-Diaponeurosporenic acid + Acceptor + H2O (R09728, EC 1.2.99.-). Catalysed by diapolycopene oxygenase: crtI (DV702_13350).
  Glucosyl-4,4'-diaponeurosporenoate <=> Staphyloxanthin (R07656, EC 2.3.1.-). Catalysed by glycosyl-4,4'-diaponeurosporenoate acyltransferase: DV702_13340.
  4,4'-Diaponeurosporene => 4,4'-Diaponeurosporenic acid. 4,4'-Diaponeurosporene + 3 Reduced acceptor + 3 Oxygen <=> 4,4'-Diaponeurosporenic acid + 3 Acceptor + 4 H2O (R07654). Catalysed by diapolycopene oxygenase: crtI.
  4,4'-Diapolycopene => 4,4'-Diapolycopenedial. 4,4'-Diapolycopene + 4 Reduced acceptor + 4 Oxygen <=> 4,4'-Diapolycopenedial + 4 Acceptor + 6 H2O (R09671, EC 1.14.99.44). Catalysed by diapolycopene oxygenase: crtI.
